bin49.mdl (vicru93/Community-scale-metabolic-modelling-in-AD): Fatty Acid Degradation
Organism: an organism or community that the file does not name
9 reactions and 3 genes.
The model file names no subsystems; reactions are grouped by the subsystem or pathway that their identifiers have in BiGG, VMH, KEGG or MetaCyc, so a group may be only a fragment of its pathway.

- FAD + H+ + Octanoyl-CoA ⇌ FADH2 + (2E)-Octenoyl-CoA in the cytosol. Octanoyl-CoA:oxygen 2-oxidoreductase (EC 1.3.99.-, 1.3.99.13, 1.3.3.6, 1.3.99.3), encoded by bin49.fa_assembly.RAST.CDS.2145_mRNA and bin49.fa_assembly.RAST.CDS.2145.
- FAD + H+ + Lauroyl-CoA ⇌ FADH2 + (2E)-Dodecenoyl-CoA in the cytosol. Lauroyl-CoA:(acceptor) 2,3-oxidoreductase (EC 1.3.99.-, 1.3.99.13, 1.3.3.6, 1.3.99.3), encoded by bin49.fa_assembly.RAST.CDS.2145_mRNA and bin49.fa_assembly.RAST.CDS.2145.
- 2 Acetyl-CoA ⇌ CoA + Acetoacetyl-CoA in the cytosol. Acetyl-CoA:acetyl-CoA C-acetyltransferase (EC 2.3.1.9), encoded by bin49.fa_assembly.RAST.CDS.699 or bin49.fa_assembly.RAST.CDS.699.
- FAD + H+ + Decanoyl-CoA ⇌ FADH2 + (2E)-Decenoyl-CoA in the cytosol. Decanoyl-CoA:(acceptor) 2,3-oxidoreductase (EC 1.3.99.-, 1.3.99.13, 1.3.3.6, 1.3.99.3), encoded by bin49.fa_assembly.RAST.CDS.2145_mRNA and bin49.fa_assembly.RAST.CDS.2145.
- FAD + H+ + Glutaryl-CoA → CO2 + Crotonyl-CoA + FADH2 in the cytosol. Glutaryl-CoA:(acceptor) 2,3-oxidoreductase (decarboxylating) (EC 1.3.99.7), encoded by bin49.fa_assembly.RAST.CDS.2145_mRNA and bin49.fa_assembly.RAST.CDS.2145.
- Crotonyl-CoA + FADH2 → FAD + H+ + Butyryl-CoA in the cytosol. Butanoyl-CoA:oxygen 2-oxidoreductase (EC 1.3.99.2, 1.3.3.6, 1.3.99.-, 1.3.8.1, 1.3.99.3), encoded by bin49.fa_assembly.RAST.CDS.2145_mRNA and bin49.fa_assembly.RAST.CDS.2145.
- FAD + H+ + Myristoyl-CoA ⇌ FADH2 + (2E)-Tetradecenoyl-CoA in the cytosol. Tetradecanoyl-CoA:(acceptor) 2,3-oxidoreductase (EC 1.3.99.-, 1.3.99.13, 1.3.3.6, 1.3.99.3), encoded by bin49.fa_assembly.RAST.CDS.2145_mRNA and bin49.fa_assembly.RAST.CDS.2145.
- FAD + H+ + Palmitoyl-CoA ⇌ FADH2 + (2E)-Hexadecenoyl-CoA in the cytosol. Palmitoyl-CoA:oxygen 2-oxidoreductase (EC 1.3.3.6, 1.3.99.-, 1.3.99.13, 1.3.8.9, 1.3.99.3), encoded by bin49.fa_assembly.RAST.CDS.2145_mRNA and bin49.fa_assembly.RAST.CDS.2145.
- FAD + H+ + Hexanoyl-CoA ⇌ FADH2 + (2E)-Hexenoyl-CoA in the cytosol. Hexanoyl-CoA:(acceptor) 2,3-oxidoreductase (EC 1.3.3.6, 1.3.99.-, 1.3.8.1, 1.3.99.13, 1.3.99.3), encoded by bin49.fa_assembly.RAST.CDS.2145_mRNA and bin49.fa_assembly.RAST.CDS.2145.

Genes: bin49.fa_assembly.RAST.CDS.2145_mRNA, bin49.fa_assembly.RAST.CDS.2145, bin49.fa_assembly.RAST.CDS.699